BPE_RA4 (Devlin-Moyer/macaw): Glycosaminoglycan degradation
Organism: an organism or community that the file does not name
3 reactions and 1 gene.

1. R07809_c, EC 3.2.1.52
   H2O + G13074 <-> N-Acetyl-D-glucosamine + G01391  (system)
   Genes: BP2080

2. R10831, EC 3.2.1.52
   H2O + G00711 <-> N-Acetyl-D-glucosamine + G10008  (system)
   Genes: BP2080

3. R07810_c, EC 3.2.1.52
   H2O + G13073 <-> N-Acetyl-D-glucosamine 6-sulfate + G01391  (system)
   Genes: BP2080